A KEGG organism pathway
Organism: Azospirillum sp. B510 (Prokaryotes > Bacteria > Alphaproteobacteria > Azospirillum)
The steps and any description are KEGG's general ones. This genome's genes are matched to them by orthology.

Reaction sequence 1:
Step 1: Betaine => N,N-Dimethylglycine. Betaine + NADH + H+ + Oxygen <=> N,N-Dimethylglycine + NAD+ + Formaldehyde + H2O (R13016, EC 1.14.13.251). Catalysed by glycine betaine monooxygenase A: AZL_c01760; glycine betaine monooxygenase B: AZL_c01770.
Step 2: N,N-Dimethylglycine => Sarcosine. N,N-Dimethylglycine + 2 Oxidized ferredoxin + H2O <=> Sarcosine + Formaldehyde + 2 Reduced ferredoxin + 2 H+ (R13028, EC 1.5.7.3). Catalysed by N,N-dimethylglycine/sarcosine dehydrogenase: AZL_c01790; N,N-dimethylglycine/sarcosine dehydrogenase ferredoxin subunit: AZL_c01800; N,N-dimethylglycine/sarcosine catabolism electron transfer flavoprotein subunit alpha: etfA (AZL_c01810); N,N-dimethylglycine/sarcosine catabolism electron transfer flavoprotein subunit beta: etfB (AZL_c01820).
Step 3: Sarcosine => Glycine. Sarcosine + H2O + Oxygen <=> Glycine + Formaldehyde + Hydrogen peroxide (R00610, EC 1.5.3.1). Catalysed by sarcosine oxidase, subunit alpha: soxA (AZL_c01690); sarcosine oxidase, subunit beta: soxB (AZL_c01710); sarcosine oxidase, subunit delta: soxD (AZL_c01700); sarcosine oxidase, subunit gamma: soxG (AZL_c01680). Alternatively: Sarcosine + Tetrahydrofolate + Oxygen <=> Glycine + 5,10-Methylenetetrahydrofolate + Hydrogen peroxide (R12967, EC 1.5.3.24). Catalysed by sarcosine oxidase, subunit alpha: soxA; sarcosine oxidase, subunit beta: soxB; sarcosine oxidase, subunit delta: soxD; sarcosine oxidase, subunit gamma: soxG. Alternatively: Sarcosine + 2 Oxidized ferredoxin + H2O <=> Glycine + Formaldehyde + 2 Reduced ferredoxin + 2 H+ (R13029, EC 1.5.7.3). Catalysed by N,N-dimethylglycine/sarcosine dehydrogenase: AZL_c01790; N,N-dimethylglycine/sarcosine dehydrogenase ferredoxin subunit: AZL_c01800; N,N-dimethylglycine/sarcosine catabolism electron transfer flavoprotein subunit alpha: etfA; N,N-dimethylglycine/sarcosine catabolism electron transfer flavoprotein subunit beta: etfB.
Step 4: Glycine <=> L-Serine. 5,10-Methylenetetrahydrofolate + Glycine + H2O <=> Tetrahydrofolate + L-Serine (R00945, EC 2.1.2.1). Catalysed by glycine hydroxymethyltransferase: glyA (AZL_a05960), glyA (AZL_c01670), glyA (AZL_010090).
Step 5: L-Serine => Pyruvate. L-Serine <=> Pyruvate + Ammonia (R00220, EC 4.3.1.17, 4.3.1.19). Catalysed by L-serine dehydratase: sdaA (AZL_c01660), sdaA (AZL_b04050); threonine dehydratase: tdcB (AZL_013420), tdcB (AZL_b03420), tdcB (AZL_c02390).

Reaction sequence 2:
Step 1: L-Aspartate => 4-Phospho-L-aspartate. ATP + L-Aspartate <=> ADP + 4-Phospho-L-aspartate (R00480, EC 2.7.2.4). Catalysed by aspartate kinase: lysC (AZL_001140).
Step 2: 4-Phospho-L-aspartate => L-Aspartate 4-semialdehyde. L-Aspartate 4-semialdehyde + Orthophosphate + NADP+ <=> 4-Phospho-L-aspartate + NADPH + H+ (R02291, EC 1.2.1.11). Catalysed by aspartate-semialdehyde dehydrogenase: asd (AZL_014220), asd (AZL_023980).
Step 3: L-Aspartate 4-semialdehyde <=> L-Homoserine. L-Homoserine + NAD+ <=> L-Aspartate 4-semialdehyde + NADH + H+ (R01773, EC 1.1.1.3). Catalysed by homoserine dehydrogenase: thrA (AZL_010930). Alternatively: L-Homoserine + NADP+ <=> L-Aspartate 4-semialdehyde + NADPH + H+ (R01775, EC 1.1.1.3). Catalysed by homoserine dehydrogenase: thrA.
Step 4: L-Homoserine => O-Phospho-L-homoserine. ATP + L-Homoserine <=> ADP + O-Phospho-L-homoserine (R01771, EC 2.7.1.39). Catalysed by phosphoserine / homoserine phosphotransferase: AZL_003130; homoserine kinase type II: thrB (AZL_015370).
Step 5: O-Phospho-L-homoserine => L-Threonine. O-Phospho-L-homoserine + H2O <=> L-Threonine + Orthophosphate (R01466, EC 4.2.3.1). Catalysed by threonine synthase: thrC (AZL_a00770), thrC (AZL_b02460), thrC (AZL_009530).

Reaction sequence 3:
Step 1: 3-Phospho-D-glycerate <=> 3-Phosphonooxypyruvate. 3-Phospho-D-glycerate + NAD+ <=> 3-Phosphonooxypyruvate + NADH + H+ (R01513, EC 1.1.1.95). Catalysed by D-3-phosphoglycerate dehydrogenase / 2-oxoglutarate reductase: serA (AZL_010500), serA (AZL_a09310).
Step 2: 3-Phosphonooxypyruvate <=> O-Phospho-L-serine. O-Phospho-L-serine + 2-Oxoglutarate <=> 3-Phosphonooxypyruvate + L-Glutamate (R04173, EC 2.6.1.52). Catalysed by phosphoserine aminotransferase: serC (AZL_c00880).
Step 3: O-Phospho-L-serine => L-Serine. O-Phospho-L-serine + H2O <=> L-Serine + Orthophosphate (R00582, EC 3.1.3.3). Catalysed by phosphoserine phosphatase: serB (AZL_021770); phosphoserine / homoserine phosphotransferase: AZL_003130.

Reaction sequence 4:
Step 1: Choline => Betaine aldehyde. Choline + Acceptor <=> Betaine aldehyde + Reduced acceptor (R01025, EC 1.1.99.1). Catalysed by choline dehydrogenase: betA (AZL_018070).
Step 2: Betaine aldehyde => Betaine. Betaine aldehyde + NAD+ + H2O <=> Betaine + NADH + 2 H+ (R02565, EC 1.2.1.8). Catalysed by betaine-aldehyde dehydrogenase: betB (AZL_018080), AZL_a11090. Alternatively: Betaine aldehyde + NADP+ + H2O <=> Betaine + NADPH + 2 H+ (R02566, EC 1.2.1.8). Catalysed by betaine-aldehyde dehydrogenase: betB, AZL_a11090.

Reaction sequence 5:
Step 1: Glycine + Lipoylprotein <=> [Protein]-S8-aminomethyldihydrolipoyllysine + CO2 (R03425, EC 1.4.4.2). Catalysed by glycine cleavage system P protein (glycine dehydrogenase) subunit 1: gcvPA (AZL_015860); glycine cleavage system P protein (glycine dehydrogenase) subunit 2: gcvPB (AZL_015850).
Step 2: [Protein]-S8-aminomethyldihydrolipoyllysine + Tetrahydrofolate <=> Dihydrolipoylprotein + 5,10-Methylenetetrahydrofolate + Ammonia (R04125, EC 2.1.2.10). Catalysed by glycine cleavage system T protein (aminomethyltransferase): gcvT (AZL_015880).
Step 3: Dihydrolipoylprotein => Lipoylprotein. Dihydrolipoylprotein + NAD+ <=> Lipoylprotein + NADH + H+ (R03815, EC 1.8.1.4). Catalysed by dihydrolipoyl dehydrogenase: pdhD (AZL_015170), pdhD (AZL_025020).
Step 4: From the substrate of step 2: Glycine + Tetrahydrofolate => Ammonia + 5,10-Methylenetetrahydrofolate. Glycine + Tetrahydrofolate + NAD+ <=> 5,10-Methylenetetrahydrofolate + Ammonia + CO2 + NADH + H+ (R01221, EC 1.4.1.27). Catalysed by glycine cleavage system P protein (glycine dehydrogenase) subunit 1: gcvPA; glycine cleavage system P protein (glycine dehydrogenase) subunit 2: gcvPB; dihydrolipoyl dehydrogenase: pdhD; glycine cleavage system T protein (aminomethyltransferase): gcvT; glycine cleavage system H protein: gcvH (AZL_015870).

Further reactions:
* L-Threonine <=> Glycine. L-Threonine <=> Glycine + Acetaldehyde (R00751, EC 4.1.2.48). Catalysed by threonine aldolase: ltaA (AZL_d04570).
* Aminoacetone => Methylglyoxal. Aminoacetone + H2O + Oxygen <=> Methylglyoxal + Ammonia + Hydrogen peroxide (R02529, EC 1.4.3.4). Catalysed by monoamine oxidase: AZL_b03560.
* Glycine => 5-Aminolevulinate. Succinyl-CoA + Glycine <=> 5-Aminolevulinate + CoA + CO2 (R00830, EC 2.3.1.37). Catalysed by 5-aminolevulinate synthase: alaS (AZL_003210).
* Glycine <=> L-Allothreonine. L-Allothreonine <=> Glycine + Acetaldehyde (R06171, EC 4.1.2.48). Catalysed by threonine aldolase: ltaA.
* L-Threonine => 2-Oxobutanoate. L-Threonine <=> 2-Oxobutanoate + Ammonia (R00996, EC 4.3.1.19). Catalysed by threonine dehydratase: tdcB.
* L-Serine => Phosphatidylserine. CDP-diacylglycerol + L-Serine <=> CMP + Phosphatidylserine (R01800, EC 2.7.8.8). Catalysed by CDP-diacylglycerol---serine O-phosphatidyltransferase: pssA (AZL_021060).
* L-Serine => L-Tryptophan. L-Serine + Indoleglycerol phosphate <=> L-Tryptophan + D-Glyceraldehyde 3-phosphate + H2O (R02722, EC 4.2.1.20). Catalysed by tryptophan synthase alpha chain: trpA (AZL_027070); tryptophan synthase beta chain: trpB (AZL_027080).
* D-Glycerate <=> Hydroxypyruvate. D-Glycerate + NAD+ <=> Hydroxypyruvate + NADH + H+ (R01388, EC 1.1.1.81). Catalysed by glyoxylate/hydroxypyruvate reductase: AZL_c03180, AZL_026040.
* D-Glycerate <=> Hydroxypyruvate. D-Glycerate + NADP+ <=> Hydroxypyruvate + NADPH + H+ (R01392, EC 1.1.1.79, 1.1.1.81). Catalysed by glyoxylate/hydroxypyruvate reductase: AZL_c03180, AZL_026040.
* D-Glycerate => 2-Phospho-D-glycerate. D-Glycerate + ATP <=> 2-Phospho-D-glycerate + ADP (R08572, EC 2.7.1.165). Catalysed by glycerate 2-kinase: glxK (AZL_a08400).
* 2-Phospho-D-glycerate <=> 3-Phospho-D-glycerate (R01518, EC 5.4.2.11, 5.4.2.12). Catalysed by 2,3-bisphosphoglycerate-dependent phosphoglycerate mutase: gpm (AZL_a06650); 2,3-bisphosphoglycerate-independent phosphoglycerate mutase: gpm (AZL_023340).

Compounds on the reference map, across all species:
CO2; Ammonia; Pyruvate; Glycine; Glyoxylate; L-Aspartate; L-Serine; L-Tryptophan; L-Cysteine; Tetrahydrofolate; 2-Oxobutanoate; Choline; 5,10-Methylenetetrahydrofolate; Hydroxypyruvate; L-Threonine; 3-Phospho-D-glycerate; Sarcosine; D-Glycerate; L-Homoserine; Creatine; 5-Aminolevulinate; L-Aspartate 4-semialdehyde; Methylglyoxal; Betaine aldehyde; Guanidinoacetate; 2-Phospho-D-glycerate; Betaine; D-Serine; 1,3-Diaminopropane; O-Phospho-L-serine; N,N-Dimethylglycine; O-Phospho-L-homoserine; [Protein]-S8-aminomethyldihydrolipoyllysine; Aminoacetone; Lipoylprotein; L-Cystathionine; Phosphatidylserine; Dihydrolipoylprotein; 4-Phospho-L-aspartate; (R)-1-Aminopropan-2-ol; 3-Phosphonooxypyruvate; L-2,4-Diaminobutanoate; L-2-Amino-3-oxobutanoic acid; L-Allothreonine; Ectoine; N(gamma)-Acetyldiaminobutyrate; 5-Hydroxyectoine; N(alpha)-Acetyl-L-2,4-diaminobutyrate

The pathway described above: Glycine, serine and threonine metabolism - Azospirillum sp. B510
KEGG pathway azl00260
Class: Metabolism > Amino acid metabolism

Serine is derived from 3-phospho-D-glycerate, an intermediate of glycolysis, and glycine is derived from serine. Threonine is an essential amino acid, which animals cannot synthesize. In bacteria and plants, threonine is derived from aspartate.

Modules complete in this genome:
* Serine biosynthesis, glycerate-3P => serine (M00020)
* Threonine biosynthesis, aspartate => homoserine => threonine (M00018)
* Betaine biosynthesis, choline => betaine (M00555)
* Glycine cleavage system (M00621)
* Betaine degradation, bacteria, betaine => pyruvate (M00975)

Related pathways:
* Glycolysis / Gluconeogenesis; Citrate cycle (TCA cycle); Purine metabolism; Alanine, aspartate and glutamate metabolism; Cysteine and methionine metabolism; Valine, leucine and isoleucine biosynthesis; Lysine biosynthesis; Arginine and proline metabolism; Cyanoamino acid metabolism; D-Amino acid metabolism; Glycerophospholipid metabolism; Pyruvate metabolism; Glyoxylate and dicarboxylate metabolism; Propanoate metabolism; Methane metabolism; Porphyrin metabolism; Sulfur metabolism
